One subsystem of Path2Models BMID000000142569, a genome-scale metabolic model of Streptococcus suis A7: 4 reactions and 4 genes.
The model assigns no subsystems; reactions are grouped by the KEGG pathway of their KEGG reaction, so a group may be only a fragment of its pathway. Arrows are two-way because the pipeline did not curate directions.

reaction | equation | compartment | EC | gene rule | PMID
dTDP-6-deoxy-L-talose:NADP+ 4-oxidoreductase | H(+) + dTDP-4-dehydro-6-deoxy-L-mannose(2-) + NADPH <=> NADP(+) + dTDP-6-deoxy-beta-L-mannose | intracellular | 1.1.1.133, 1.1.1.134 | SSUA7_1142 | -
dTDP-4-dehydro-6-deoxy-D-glucose 3,5-epimerase | dTDP-4-dehydro-6-deoxy-L-mannose(2-) <=> dTDP-4-dehydro-6-deoxy-alpha-D-glucose | intracellular | 5.1.3.13 | SSUA7_1145 | -
dTDPglucose 4,6-hydro-lyase | H2O + dTDP-4-dehydro-6-deoxy-alpha-D-glucose <=> dTDP-alpha-D-glucose | intracellular | 4.2.1.46 | SSUA7_1143 | -
dTTP:alpha-D-glucose-1-phosphate thymidylyltransferase | H(+) + diphosphate(3-) + dTDP-alpha-D-glucose <=> H(+) + dTTP(3-) + alpha-D-glucose 1-phosphate(2-) | intracellular | 2.7.7.24, 2.7.7.33 | SSUA7_1146 | -

Genes: SSUA7_1142, SSUA7_1145, SSUA7_1143, SSUA7_1146

Subsystem: Polyketide sugar unit biosynthesis